GCA_000020225.1 (dienerlab/2026_strain_course): erythritol biosynthesis I
Organism: an organism or community that the file does not name
5 reactions and 3 genes.

reaction | equation | compartment | EC | gene rule | PMID
rxn00536_c0: Ethanol:NADP+ oxidoreductase | NADP + Ethanol <-> H+ + NADPH + Acetaldehyde | cytosol | 1.1.1.2 | CP001071_1_1529 | -
rxn00765_c0: Glycerol:NADP+ oxidoreductase | NADP + Glycerol <-> H+ + NADPH + D-Glyceraldehyde | cytosol | 1.1.1.21 | CP001071_1_1529 or CP001071_1_1785 or CP001071_1_1809 | -
rxn01609_c0: (R)-Mevalonate:NADP+ oxidoreductase | NADPH + Mevaldate -> NADP + Mevalonic acid | cytosol | 1.1.1.2 | CP001071_1_1529 | -
rxn01939_c0: indole-3-ethanol:NADP+ oxidoreductase | NADP + Tryptophol <-> H+ + NADPH + Indoleacetaldehyde | cytosol | 1.1.1.2 | CP001071_1_1529 | -
rxn03546_c0: 6-Hydroxyhexanoate:NADP+ oxidoreductase | NADP + 6-Hydroxyhexanoate <-> H+ + NADPH + 6-Oxohexanoate | cytosol | 1.1.1.2 | CP001071_1_1529 | -